AGORA 1.03 Oribacterium sinus F0268: Galactose metabolism
Organism: Oribacterium sinus F0268
6 reactions and 6 genes.

- H2O + Lactose → D-Galactose + D-glucose in the cytosol. b-galactosidase (EC 3.2.1.108, 3.2.1.23), encoded by (g.2530.peg.937 or g.2530.peg.502) or (g.2530.peg.937 or g.2530.peg.502).
- ATP + D-Galactose → ADP + (2R,3R,4S,5R,6R)-3,4,5-trihydroxy-6-(hydroxymethyl)oxan-2-yl phosphate + H+ in the cytosol. Galactokinase, encoded by g.2530.peg.1026.
- (2R,3R,4S,5R,6R)-3,4,5-trihydroxy-6-(hydroxymethyl)oxan-2-yl phosphate + H+ + UTP ⇌ Diphosphate + UDP-D-galactose(2-) in the cytosol. Galactose-1-Phosphate Uridylyltransferase (EC 2.7.7.10, 2.7.7.64), encoded by g.2530.peg.1165.
- UDPglucose ⇌ UDP-D-galactose(2-) in the cytosol. UDPglucose 4-Epimerase (EC 5.1.3.2), encoded by g.2530.peg.1058 or g.2530.peg.65.
- (2R,3R,4S,5R,6R)-3,4,5-trihydroxy-6-(hydroxymethyl)oxan-2-yl phosphate + UDPglucose ⇌ D-Glucose 1-phosphate + UDP-D-galactose(2-) in the cytosol. UDPglucose-Hexose-1-Phosphate Uridylyltransferase (EC 2.7.7.12), no gene assigned.
- D-Glucose 1-phosphate + H+ + UTP → Diphosphate + UDPglucose in the cytosol. UTP-glucose-1-phosphate uridylyltransferase (irreversible) (EC 2.7.7.64, 2.7.7.9), no gene assigned.

Genes: g.2530.peg.1026, g.2530.peg.1165, g.2530.peg.937, g.2530.peg.502, g.2530.peg.1058, g.2530.peg.65